Fatty acid biosynthesis in Escherichia coli KTE177
Subsystem of AGORA2 Escherichia coli KTE177, a genome-scale metabolic model of Escherichia coli KTE177, version 2.01. It holds 3 reactions and 2 genes.

1. 3-Hydroxy-OPC4-CoA :NAD+ Oxidoreductase (HOPC4OR)
   3-Hydroxy-OPC4-CoA + NAD+ ⇌ 3-Oxo-OPC4-CoA + H+ + NADH  (cytosol)
   Genes: WKU_RS03695 or WKU_RS11580

2. 3-Hydroxy-OPC6-CoA:NAD+ Oxidoreductase (HOPC6OR)
   3-Hydroxy-OPC6-CoA + NAD+ ⇌ 3-Oxo-OPC6-CoA + H+ + NADH  (cytosol)
   Genes: WKU_RS03695 or WKU_RS11580

3. 3-Hydroxy-OPC8-CoA:NAD+ Oxidoreductase (HOPC8OR)
   3-Hydroxy-OPC8-CoA + NAD+ ⇌ 3-Oxo-OPC8-CoA + H+ + NADH  (cytosol)
   Genes: WKU_RS11580 or WKU_RS03695

Genes: WKU_RS03695, WKU_RS11580